Metabolic pathways - Vibrio cholerae O1 LMA3984-4 (part 2 of 8)
KEGG pathway vcl01100
Organism: Vibrio cholerae O1 LMA3984-4 (Prokaryotes > Bacteria > other Gammaproteobacteria > Vibrio)
Derived from the reference map by orthology, which does not show that the pathway is active here.
Only part of this genome's gene assignments is listed here.

Histidine biosynthesis, PRPP => histidine (module M00026, complete in this genome)
7. 3-(Imidazol-4-yl)-2-oxopropyl phosphate <=> L-Histidinol phosphate. L-Histidinol phosphate + 2-Oxoglutarate <=> 3-(Imidazol-4-yl)-2-oxopropyl phosphate + L-Glutamate (R03243, EC 2.6.1.9). Catalysed by histidinol-phosphate aminotransferase: VCLMA_A0988.
8. L-Histidinol phosphate <=> L-Histidinol. L-Histidinol phosphate + H2O <=> L-Histidinol + Orthophosphate (R03013, EC 3.1.3.15). Catalysed by imidazoleglycerol-phosphate dehydratase / histidinol-phosphatase: VCLMA_A0989.
9. L-Histidinol <=> L-Histidinal. L-Histidinol + NAD+ <=> L-Histidinal + NADH + H+ (R03012, EC 1.1.1.23). Catalysed by histidinol dehydrogenase: VCLMA_A0987.
10. L-Histidinal <=> L-Histidine. L-Histidinal + H2O + NAD+ <=> L-Histidine + NADH + H+ (R01163, EC 1.1.1.23). Catalysed by histidinol dehydrogenase: VCLMA_A0987.

Lysine biosynthesis, succinyl-DAP pathway, aspartate => lysine (module M00016, complete in this genome)
1. L-Aspartate <=> 4-Phospho-L-aspartate. ATP + L-Aspartate <=> ADP + 4-Phospho-L-aspartate (R00480, EC 2.7.2.4). Catalysed by aspartate kinase: VCLMA_A0349, VCLMA_A0477, VCLMA_B0599; bifunctional aspartokinase / homoserine dehydrogenase 1: VCLMA_A2075; bifunctional aspartokinase / homoserine dehydrogenase 2: VCLMA_A2375.
2. 4-Phospho-L-aspartate <=> L-Aspartate 4-semialdehyde. L-Aspartate 4-semialdehyde + Orthophosphate + NADP+ <=> 4-Phospho-L-aspartate + NADPH + H+ (R02291, EC 1.2.1.11). Catalysed by aspartate-semialdehyde dehydrogenase: VCLMA_A1773, VCLMA_A1841.
3. L-Aspartate 4-semialdehyde <=> (2S,4S)-4-Hydroxy-2,3,4,5-tetrahydrodipicolinate. L-Aspartate 4-semialdehyde + Pyruvate <=> (2S,4S)-4-Hydroxy-2,3,4,5-tetrahydrodipicolinate + H2O (R10147, EC 4.3.3.7). Catalysed by 4-hydroxy-tetrahydrodipicolinate synthase: VCLMA_A1887.
4. (2S,4S)-4-Hydroxy-2,3,4,5-tetrahydrodipicolinate <=> 2,3,4,5-Tetrahydrodipicolinate. 2,3,4,5-Tetrahydrodipicolinate + NAD+ + H2O <=> (2S,4S)-4-Hydroxy-2,3,4,5-tetrahydrodipicolinate + NADH + H+ (R04198, EC 1.17.1.8). Catalysed by 4-hydroxy-tetrahydrodipicolinate reductase: VCLMA_A2098. Alternatively: 2,3,4,5-Tetrahydrodipicolinate + NADP+ + H2O <=> (2S,4S)-4-Hydroxy-2,3,4,5-tetrahydrodipicolinate + NADPH + H+ (R04199, EC 1.17.1.8). Catalysed by 4-hydroxy-tetrahydrodipicolinate reductase: VCLMA_A2098.
5. 2,3,4,5-Tetrahydrodipicolinate <=> N-Succinyl-2-L-amino-6-oxoheptanedioate. Succinyl-CoA + 2,3,4,5-Tetrahydrodipicolinate + H2O <=> CoA + N-Succinyl-2-L-amino-6-oxoheptanedioate (R04365, EC 2.3.1.117). Catalysed by 2,3,4,5-tetrahydropyridine-2,6-dicarboxylate N-succinyltransferase: VCLMA_A2041.
6. N-Succinyl-2-L-amino-6-oxoheptanedioate <=> N-Succinyl-LL-2,6-diaminoheptanedioate. N-Succinyl-LL-2,6-diaminoheptanedioate + 2-Oxoglutarate <=> N-Succinyl-2-L-amino-6-oxoheptanedioate + L-Glutamate (R04475, EC 2.6.1.17). Catalysed by acetylornithine/N-succinyldiaminopimelate aminotransferase: VCLMA_A2313.
7. N-Succinyl-LL-2,6-diaminoheptanedioate <=> LL-2,6-Diaminoheptanedioate. N-Succinyl-LL-2,6-diaminoheptanedioate + H2O <=> Succinate + LL-2,6-Diaminoheptanedioate (R02734, EC 3.5.1.18). Catalysed by succinyl-diaminopimelate desuccinylase: VCLMA_A1883.
8. LL-2,6-Diaminoheptanedioate <=> meso-2,6-Diaminoheptanedioate (R02735, EC 5.1.1.7). Catalysed by diaminopimelate epimerase: dapF (VCLMA_A0116).
9. meso-2,6-Diaminoheptanedioate <=> L-Lysine. meso-2,6-Diaminoheptanedioate <=> L-Lysine + CO2 (R00451, EC 4.1.1.20). Catalysed by diaminopimelate decarboxylase: lysA (VCLMA_A0115).

Methionine biosynthesis, aspartate => homoserine => methionine (module M00017, complete in this genome)
1. L-Aspartate <=> 4-Phospho-L-aspartate. Reaction R00480 (VCLMA_A0349, VCLMA_A0477, VCLMA_B0599, VCLMA_A2075, VCLMA_A2375), as in step 1 of module M00016.
2. 4-Phospho-L-aspartate <=> L-Aspartate 4-semialdehyde. Reaction R02291 (VCLMA_A1773, VCLMA_A1841), as in step 2 of module M00016.
3. L-Aspartate 4-semialdehyde <=> L-Homoserine. L-Homoserine + NAD+ <=> L-Aspartate 4-semialdehyde + NADH + H+ (R01773, EC 1.1.1.3). Catalysed by bifunctional aspartokinase / homoserine dehydrogenase 1: VCLMA_A2075; bifunctional aspartokinase / homoserine dehydrogenase 2: VCLMA_A2375. Alternatively: L-Homoserine + NADP+ <=> L-Aspartate 4-semialdehyde + NADPH + H+ (R01775, EC 1.1.1.3). Catalysed by bifunctional aspartokinase / homoserine dehydrogenase 1: VCLMA_A2075; bifunctional aspartokinase / homoserine dehydrogenase 2: VCLMA_A2375.
4. L-Homoserine <=> O-Succinyl-L-homoserine. Succinyl-CoA + L-Homoserine <=> CoA + O-Succinyl-L-homoserine (R01777, EC 2.3.1.46). Catalysed by homoserine O-succinyltransferase/O-acetyltransferase: VCLMA_A1402.
5. O-Succinyl-L-homoserine <=> L-Cystathionine. O-Succinyl-L-homoserine + L-Cysteine <=> L-Cystathionine + Succinate (R03260, EC 2.5.1.48). Catalysed by cystathionine gamma-synthase: VCLMA_A2374.
6. From the product of step 3: L-Homoserine <=> O-Phospho-L-homoserine. ATP + L-Homoserine <=> ADP + O-Phospho-L-homoserine (R01771, EC 2.7.1.39). Catalysed by homoserine kinase: VCLMA_A2074.
7. O-Phospho-L-homoserine <=> L-Cystathionine. Reaction R13363.
8. L-Cystathionine <=> L-Homocysteine. L-Cystathionine + H2O <=> L-Homocysteine + Ammonia + Pyruvate (R01286, EC 4.4.1.13). Catalysed by cysteine-S-conjugate beta-lyase: VCLMA_A1460, VCLMA_A1461.
9. L-Homocysteine <=> L-Methionine. 5-Methyltetrahydrofolate + L-Homocysteine <=> Tetrahydrofolate + L-Methionine (R00946, EC 2.1.1.13). Catalysed by 5-methyltetrahydrofolate--homocysteine methyltransferase: VCLMA_A0348. Alternatively: 5-Methyltetrahydropteroyltri-L-glutamate + L-Homocysteine <=> Tetrahydropteroyltri-L-glutamate + L-Methionine (R04405, EC 2.1.1.14). Catalysed by 5-methyltetrahydropteroyltriglutamate--homocysteine methyltransferase: VCLMA_A1492.

Cobalamin biosynthesis, cobyrinate a,c-diamide => cobalamin (module M00122, complete in this genome)
1. Cob(II)yrinate a,c diamide <=> Adenosyl cobyrinate a,c diamide. 2 ATP + 2 Cob(II)yrinate a,c diamide + [Reduced NADPH---hemoprotein reductase] <=> 2 Triphosphate + 2 Adenosyl cobyrinate a,c diamide + [Oxidized NADPH---hemoprotein reductase] (R12184, EC 2.5.1.17). Catalysed by cob(I)alamin adenosyltransferase: VCLMA_A0895.
2. Adenosyl cobyrinate a,c diamide <=> Adenosyl cobyrinate hexaamide. Adenosyl cobyrinate a,c diamide + 4 L-Glutamine + 4 ATP + 4 H2O <=> Adenosyl cobyrinate hexaamide + 4 L-Glutamate + 4 Orthophosphate + 4 ADP (R05225, EC 6.3.5.10). Catalysed by adenosylcobyric acid synthase: VCLMA_B0512.
3. Adenosyl cobyrinate hexaamide <=> Adenosyl cobinamide. ATP + Adenosyl cobyrinate hexaamide + (R)-1-Aminopropan-2-ol <=> ADP + Orthophosphate + Adenosyl cobinamide (R07302, EC 6.3.1.10). Catalysed by adenosylcobinamide-phosphate synthase: VCLMA_A2089.
4. Adenosyl cobinamide <=> Adenosyl cobinamide phosphate. Adenosyl cobinamide + ATP <=> Adenosyl cobinamide phosphate + ADP (R05221, EC 2.7.1.156). Catalysed by adenosylcobinamide kinase / adenosylcobinamide-phosphate guanylyltransferase: VCLMA_A1086. Alternatively: Adenosyl cobinamide + GTP <=> Adenosyl cobinamide phosphate + GDP (R06558, EC 2.7.1.156). Catalysed by adenosylcobinamide kinase / adenosylcobinamide-phosphate guanylyltransferase: VCLMA_A1086.
- Alternative to steps 3-4: Adenosyl cobyrinate hexaamide <=> Adenosyl cobinamide phosphate. Adenosyl cobyrinate hexaamide + D-1-Aminopropan-2-ol O-phosphate + ATP <=> Adenosyl cobinamide phosphate + ADP + Orthophosphate (R06529, EC 6.3.1.10). Catalysed by adenosylcobinamide-phosphate synthase: VCLMA_A2089.
5. Adenosyl cobinamide phosphate <=> Adenosine-GDP-cobinamide. Adenosyl cobinamide phosphate + GTP <=> Adenosine-GDP-cobinamide + Diphosphate (R05222, EC 2.7.7.62). Catalysed by adenosylcobinamide kinase / adenosylcobinamide-phosphate guanylyltransferase: VCLMA_A1086.
6. New starting compound: Dimethylbenzimidazole <=> N1-(5-Phospho-alpha-D-ribosyl)-5,6-dimethylbenzimidazole. Nicotinate D-ribonucleotide + Dimethylbenzimidazole <=> Nicotinate + N1-(5-Phospho-alpha-D-ribosyl)-5,6-dimethylbenzimidazole + H+ (R04148, EC 2.4.2.21). Catalysed by nicotinate-nucleotide--dimethylbenzimidazole phosphoribosyltransferase: VCLMA_A1084.
7. N1-(5-Phospho-alpha-D-ribosyl)-5,6-dimethylbenzimidazole <=> alpha-Ribazole. N1-(5-Phospho-alpha-D-ribosyl)-5,6-dimethylbenzimidazole + H2O <=> alpha-Ribazole + Orthophosphate (R04594, EC 3.1.3.73). Catalysed by alpha-ribazole phosphatase: VCLMA_A1087.
8. Adenosine-GDP-cobinamide + alpha-Ribazole <=> Cobamide coenzyme. Cobamide coenzyme + GMP <=> Adenosine-GDP-cobinamide + alpha-Ribazole (R05223, EC 2.7.8.26). Catalysed by adenosylcobinamide-GDP ribazoletransferase: VCLMA_A1085.

Riboflavin biosynthesis, plants and bacteria, GTP => riboflavin/FMN/FAD (module M00125, complete in this genome)
1. GTP <=> 2,5-Diamino-6-(5-phospho-D-ribosylamino)pyrimidin-4(3H)-one. GTP + 4 H2O <=> Formate + 2,5-Diamino-6-(5-phospho-D-ribosylamino)pyrimidin-4(3H)-one + 2 Orthophosphate (R00425, EC 3.5.4.25). Catalysed by GTP cyclohydrolase II: VCLMA_A1107; 3,4-dihydroxy 2-butanone 4-phosphate synthase / GTP cyclohydrolase II: VCLMA_A1991.
2. 2,5-Diamino-6-(5-phospho-D-ribosylamino)pyrimidin-4(3H)-one <=> 5-Amino-6-(5'-phosphoribosylamino)uracil. 2,5-Diamino-6-(5-phospho-D-ribosylamino)pyrimidin-4(3H)-one + H2O <=> 5-Amino-6-(5'-phosphoribosylamino)uracil + Ammonia (R03459, EC 3.5.4.26). Catalysed by diaminohydroxyphosphoribosylaminopyrimidine deaminase / 5-amino-6-(5-phosphoribosylamino)uracil reductase: VCLMA_A1993.
3. 5-Amino-6-(5'-phosphoribosylamino)uracil <=> 5-Amino-6-(5'-phospho-D-ribitylamino)uracil. 5-Amino-6-(5'-phospho-D-ribitylamino)uracil + NADP+ <=> 5-Amino-6-(5'-phosphoribosylamino)uracil + NADPH + H+ (R03458, EC 1.1.1.193). Catalysed by diaminohydroxyphosphoribosylaminopyrimidine deaminase / 5-amino-6-(5-phosphoribosylamino)uracil reductase: VCLMA_A1993.
4. 5-Amino-6-(5'-phospho-D-ribitylamino)uracil <=> 5-Amino-6-(1-D-ribitylamino)uracil. 5-Amino-6-(5'-phospho-D-ribitylamino)uracil + H2O <=> 5-Amino-6-(1-D-ribitylamino)uracil + Orthophosphate (R07280, EC 3.1.3.104). Catalysed by FMN hydrolase / 5-amino-6-(5-phospho-D-ribitylamino)uracil phosphatase: VCLMA_A0119.
5. New starting compound: D-Ribulose 5-phosphate <=> L-3,4-Dihydroxybutan-2-one 4-phosphate. D-Ribulose 5-phosphate <=> L-3,4-Dihydroxybutan-2-one 4-phosphate + Formate (R07281, EC 4.1.99.12). Catalysed by 3,4-dihydroxy 2-butanone 4-phosphate synthase: VCLMA_B0809; 3,4-dihydroxy 2-butanone 4-phosphate synthase / GTP cyclohydrolase II: VCLMA_A1991.
6. 5-Amino-6-(1-D-ribitylamino)uracil + L-3,4-Dihydroxybutan-2-one 4-phosphate <=> 6,7-Dimethyl-8-(D-ribityl)lumazine. 5-Amino-6-(1-D-ribitylamino)uracil + L-3,4-Dihydroxybutan-2-one 4-phosphate <=> 6,7-Dimethyl-8-(D-ribityl)lumazine + 2 H2O + Orthophosphate (R04457, EC 2.5.1.78). Catalysed by 6,7-dimethyl-8-ribityllumazine synthase: VCLMA_A1990.
7. 6,7-Dimethyl-8-(D-ribityl)lumazine <=> Riboflavin. 2 6,7-Dimethyl-8-(D-ribityl)lumazine <=> Riboflavin + 5-Amino-6-(1-D-ribitylamino)uracil (R00066, EC 2.5.1.9). Catalysed by riboflavin synthase: VCLMA_A1992.
8. Riboflavin <=> FMN. ATP + Riboflavin <=> ADP + FMN (R00549, EC 2.7.1.26). Catalysed by riboflavin kinase / FMN adenylyltransferase: VCLMA_A0603.
9. FMN <=> FAD. ATP + FMN <=> Diphosphate + FAD (R00161, EC 2.7.7.2). Catalysed by riboflavin kinase / FMN adenylyltransferase: VCLMA_A0603.

Menaquinone biosynthesis, chorismate (+ polyprenyl-PP) => menaquinol (module M00116, complete in this genome)
1. Chorismate <=> Isochorismate (R01717, EC 5.4.4.2). Catalysed by isochorismate synthase: VCLMA_A0685; menaquinone-specific isochorismate synthase: VCLMA_A1717.
2. Isochorismate <=> 2-Succinyl-5-enolpyruvyl-6-hydroxy-3-cyclohexene-1-carboxylate. Isochorismate + 2-Oxoglutarate <=> 2-Succinyl-5-enolpyruvyl-6-hydroxy-3-cyclohexene-1-carboxylate + CO2 (R08165, EC 2.2.1.9). Catalysed by 2-succinyl-5-enolpyruvyl-6-hydroxy-3-cyclohexene-1-carboxylate synthase: VCLMA_A1716.
3. 2-Succinyl-5-enolpyruvyl-6-hydroxy-3-cyclohexene-1-carboxylate <=> (1R,6R)-6-Hydroxy-2-succinylcyclohexa-2,4-diene-1-carboxylate. 2-Succinyl-5-enolpyruvyl-6-hydroxy-3-cyclohexene-1-carboxylate <=> (1R,6R)-6-Hydroxy-2-succinylcyclohexa-2,4-diene-1-carboxylate + Pyruvate (R08166, EC 4.2.99.20). Catalysed by 2-succinyl-6-hydroxy-2,4-cyclohexadiene-1-carboxylate synthase: VCLMA_A1715.
4. (1R,6R)-6-Hydroxy-2-succinylcyclohexa-2,4-diene-1-carboxylate <=> 2-Succinylbenzoate. 2-Succinylbenzoate + H2O <=> (1R,6R)-6-Hydroxy-2-succinylcyclohexa-2,4-diene-1-carboxylate (R04031, EC 4.2.1.113). Catalysed by o-succinylbenzoate synthase: VCLMA_A1713.
5. 2-Succinylbenzoate <=> 2-Succinylbenzoyl-CoA. ATP + 2-Succinylbenzoate + CoA <=> AMP + Diphosphate + 2-Succinylbenzoyl-CoA (R04030, EC 6.2.1.26). Catalysed by o-succinylbenzoate---CoA ligase: VCLMA_A1712.
6. 2-Succinylbenzoyl-CoA <=> 1,4-Dihydroxy-2-naphthoyl-CoA. 2-Succinylbenzoyl-CoA <=> 1,4-Dihydroxy-2-naphthoyl-CoA + H2O (R07263, EC 4.1.3.36). Catalysed by naphthoate synthase: VCLMA_A1714.
7. 1,4-Dihydroxy-2-naphthoyl-CoA <=> 1,4-Dihydroxy-2-naphthoate. 1,4-Dihydroxy-2-naphthoyl-CoA + H2O <=> 1,4-Dihydroxy-2-naphthoate + CoA (R07262, EC 3.1.2.28). Catalysed by 1,4-dihydroxy-2-naphthoyl-CoA hydrolase: VCLMA_B0376.
8. 1,4-Dihydroxy-2-naphthoate + all-trans-Polyprenyl diphosphate <=> Demethylmenaquinol. all-trans-Polyprenyl diphosphate + 1,4-Dihydroxy-2-naphthoate <=> Demethylmenaquinol + Diphosphate + CO2 (R10757, EC 2.5.1.74). Catalysed by 1,4-dihydroxy-2-naphthoate polyprenyltransferase: VCLMA_A2363.
9. Demethylmenaquinol <=> Menaquinol. Demethylmenaquinol + S-Adenosyl-L-methionine <=> Menaquinol + S-Adenosyl-L-homocysteine (R09736, EC 2.1.1.163). Catalysed by demethylmenaquinone methyltransferase / 2-methoxy-6-polyprenyl-1,4-benzoquinol methylase: ubiE (VCLMA_A0078).

Thiamine biosynthesis, prokaryotes, AIR (+ DXP/tyrosine) => TMP/TPP (module M00127, complete in this genome)
1. Sulfur-carrier protein <=> Adenylyl-[sulfur-carrier protein]. Sulfur-carrier protein + ATP <=> Adenylyl-[sulfur-carrier protein] + Diphosphate (R07459, EC 2.7.7.73). Catalysed by sulfur carrier protein ThiS adenylyltransferase: thiF (VCLMA_A0059).
2. Adenylyl-[sulfur-carrier protein] <=> Thiocarboxy-[sulfur-carrier protein]. [Enzyme]-S-sulfanylcysteine + Adenylyl-[sulfur-carrier protein] + Reduced acceptor <=> AMP + Thiocarboxy-[sulfur-carrier protein] + [Enzyme]-cysteine + Acceptor (R07461, EC 2.8.1.4). Catalysed by tRNA uracil 4-sulfurtransferase: VCLMA_A0765.
3. New starting compound: L-Tyrosine <=> Iminoglycine. L-Tyrosine + S-Adenosyl-L-methionine + Reduced acceptor <=> Iminoglycine + 4-Cresol + 5'-Deoxyadenosine + L-Methionine + Acceptor (R10246, EC 4.1.99.19). Catalysed by 2-iminoacetate synthase: thiH (VCLMA_A0062).
4. 1-Deoxy-D-xylulose 5-phosphate + Iminoglycine + Thiocarboxy-[sulfur-carrier protein] <=> 2-[(2R,5Z)-2-Carboxy-4-methylthiazol-5(2H)-ylidene]ethyl phosphate. 1-Deoxy-D-xylulose 5-phosphate + Iminoglycine + Thiocarboxy-[sulfur-carrier protein] <=> 2-[(2R,5Z)-2-Carboxy-4-methylthiazol-5(2H)-ylidene]ethyl phosphate + Sulfur-carrier protein + 2 H2O (R10247, EC 2.8.1.10). Catalysed by thiazole synthase: thiG (VCLMA_A0061).
5. 2-[(2R,5Z)-2-Carboxy-4-methylthiazol-5(2H)-ylidene]ethyl phosphate <=> 2-(2-Carboxy-4-methylthiazol-5-yl)ethyl phosphate. Reaction R09977.
6. New starting compound: Aminoimidazole ribotide <=> 4-Amino-2-methyl-5-(phosphooxymethyl)pyrimidine. Aminoimidazole ribotide + S-Adenosyl-L-methionine <=> 4-Amino-2-methyl-5-(phosphooxymethyl)pyrimidine + 5'-Deoxyadenosine + L-Methionine + Formate + CO (R03472, EC 4.1.99.17). Catalysed by phosphomethylpyrimidine synthase: thiC (VCLMA_A0057).
7. 4-Amino-2-methyl-5-(phosphooxymethyl)pyrimidine <=> 4-Amino-5-hydroxymethyl-2-methylpyrimidine diphosphate. ATP + 4-Amino-2-methyl-5-(phosphooxymethyl)pyrimidine <=> ADP + 4-Amino-5-hydroxymethyl-2-methylpyrimidine diphosphate (R04509, EC 2.7.4.7). Catalysed by hydroxymethylpyrimidine/phosphomethylpyrimidine kinase: VCLMA_A1138.
8. 4-Amino-5-hydroxymethyl-2-methylpyrimidine diphosphate + 2-(2-Carboxy-4-methylthiazol-5-yl)ethyl phosphate <=> Thiamin monophosphate. 4-Amino-5-hydroxymethyl-2-methylpyrimidine diphosphate + 2-(2-Carboxy-4-methylthiazol-5-yl)ethyl phosphate <=> Thiamin monophosphate + Diphosphate + CO2 (R10712, EC 2.5.1.3). Catalysed by thiamine-phosphate pyrophosphorylase: thiE (VCLMA_A0058).
9. Thiamin monophosphate <=> Thiamin diphosphate. ATP + Thiamin monophosphate <=> ADP + Thiamin diphosphate (R00617, EC 2.7.4.16). Catalysed by thiamine-monophosphate kinase: VCLMA_A1988.

Deoxyribonucleotide biosynthesis, ADP/GDP/CDP/UDP => dATP/dGTP/dCTP/dUTP (module M00053, complete in this genome)
1. ADP <=> dADP. dADP + Thioredoxin disulfide + H2O <=> Thioredoxin + ADP (R02017, EC 1.17.4.1). Catalysed by ribonucleoside-diphosphate reductase alpha chain: VCLMA_A1100; ribonucleoside-diphosphate reductase beta chain: VCLMA_A1099.
2. dADP <=> dATP. ATP + dADP <=> ADP + dATP (R01137, EC 2.7.4.6). Catalysed by nucleoside-diphosphate kinase: VCLMA_A0668.
3. New starting compound: GDP <=> dGDP. dGDP + Thioredoxin disulfide + H2O <=> GDP + Thioredoxin (R02019, EC 1.17.4.1). Catalysed by ribonucleoside-diphosphate reductase alpha chain: VCLMA_A1100; ribonucleoside-diphosphate reductase beta chain: VCLMA_A1099.
4. dGDP <=> dGTP. ATP + dGDP <=> ADP + dGTP (R01857, EC 2.7.4.6). Catalysed by nucleoside-diphosphate kinase: VCLMA_A0668.
5. New starting compound: CDP <=> dCDP. dCDP + Thioredoxin disulfide + H2O <=> Thioredoxin + CDP (R02024, EC 1.17.4.1). Catalysed by ribonucleoside-diphosphate reductase alpha chain: VCLMA_A1100; ribonucleoside-diphosphate reductase beta chain: VCLMA_A1099.
6. dCDP <=> dCTP. ATP + dCDP <=> ADP + dCTP (R02326, EC 2.7.4.6). Catalysed by nucleoside-diphosphate kinase: VCLMA_A0668.
7. New starting compound: UDP <=> dUDP. dUDP + Thioredoxin disulfide + H2O <=> Thioredoxin + UDP (R02018, EC 1.17.4.1). Catalysed by ribonucleoside-diphosphate reductase alpha chain: VCLMA_A1100; ribonucleoside-diphosphate reductase beta chain: VCLMA_A1099.
8. dUDP <=> dUTP. ATP + dUDP <=> ADP + dUTP (R02331, EC 2.7.4.6). Catalysed by nucleoside-diphosphate kinase: VCLMA_A0668.

Gluconeogenesis, oxaloacetate => fructose-6P (module M00003, complete in this genome)
1. Oxaloacetate <=> Phosphoenolpyruvate. ATP + Oxaloacetate <=> ADP + Phosphoenolpyruvate + CO2 (R00341, EC 4.1.1.49). Catalysed by phosphoenolpyruvate carboxykinase (ATP): VCLMA_A2427.
2. Phosphoenolpyruvate <=> 2-Phospho-D-glycerate. 2-Phospho-D-glycerate <=> Phosphoenolpyruvate + H2O (R00658, EC 4.2.1.11). Catalysed by enolase 1/2/3: VCLMA_A2151.
3. 2-Phospho-D-glycerate <=> 3-Phospho-D-glycerate (R01518, EC 5.4.2.12). Catalysed by 2,3-bisphosphoglycerate-independent phosphoglycerate mutase: VCLMA_A0295.
4. 3-Phospho-D-glycerate <=> 3-Phospho-D-glyceroyl phosphate. ATP + 3-Phospho-D-glycerate <=> ADP + 3-Phospho-D-glyceroyl phosphate (R01512, EC 2.7.2.3). Catalysed by phosphoglycerate kinase: VCLMA_A0435.
5. 3-Phospho-D-glyceroyl phosphate <=> D-Glyceraldehyde 3-phosphate. D-Glyceraldehyde 3-phosphate + Orthophosphate + NAD+ <=> 3-Phospho-D-glyceroyl phosphate + NADH + H+ (R01061, EC 1.2.1.12). Catalysed by glyceraldehyde 3-phosphate dehydrogenase (phosphorylating): VCLMA_A1739, VCLMA_B0618.
6. D-Glyceraldehyde 3-phosphate <=> Glycerone phosphate (R01015, EC 5.3.1.1). Catalysed by triosephosphate isomerase (TIM): VCLMA_A2360.
7. Glycerone phosphate + D-Glyceraldehyde 3-phosphate <=> D-Fructose 1,6-bisphosphate. D-Fructose 1,6-bisphosphate <=> Glycerone phosphate + D-Glyceraldehyde 3-phosphate (R01068, EC 4.1.2.13). Catalysed by fructose-bisphosphate aldolase, class II: VCLMA_A0436.
8. D-Fructose 1,6-bisphosphate <=> D-Fructose 6-phosphate. D-Fructose 1,6-bisphosphate + H2O <=> D-Fructose 6-phosphate + Orthophosphate (R00762, EC 3.1.3.11). Catalysed by fructose-1,6-bisphosphatase II: VCLMA_A2378; fructose-1,6-bisphosphatase I: VCLMA_A2241.

Ubiquinone biosynthesis, prokaryotes, chorismate (+ polyprenyl-PP) => ubiquinol (module M00117, complete in this genome)
1. Chorismate <=> 4-Hydroxybenzoate. 4-Hydroxybenzoate + Pyruvate <=> Chorismate (R01302, EC 4.1.3.40). Catalysed by chorismate lyase: ubiC (VCLMA_A0090).
2. 4-Hydroxybenzoate + all-trans-Polyprenyl diphosphate <=> 4-Hydroxy-3-polyprenylbenzoate. all-trans-Polyprenyl diphosphate + 4-Hydroxybenzoate <=> 4-Hydroxy-3-polyprenylbenzoate + Diphosphate (R05000, EC 2.5.1.39). Catalysed by 4-hydroxybenzoate polyprenyltransferase: ubiA (VCLMA_A0089).
3. 4-Hydroxy-3-polyprenylbenzoate <=> 2-Polyprenylphenol. 2-Polyprenylphenol + CO2 <=> 4-Hydroxy-3-polyprenylbenzoate (R04985, EC 4.1.1.98). Catalysed by 4-hydroxy-3-polyprenylbenzoate decarboxylase: VCLMA_A0272; flavin prenyltransferase: VCLMA_A2239.
4. 2-Polyprenylphenol <=> 2-Polyprenyl-6-hydroxyphenol. 2-Polyprenylphenol + NADPH + H+ + Oxygen <=> 2-Polyprenyl-6-hydroxyphenol + NADP+ + H2O (R08768, EC 1.14.13.240). Catalysed by 2-polyprenylphenol 6-hydroxylase: VCLMA_A2177.
5. 2-Polyprenyl-6-hydroxyphenol <=> 2-Polyprenyl-6-methoxyphenol. 2-Polyprenyl-6-hydroxyphenol + S-Adenosyl-L-methionine <=> 2-Polyprenyl-6-methoxyphenol + S-Adenosyl-L-homocysteine (R08769, EC 2.1.1.222). Catalysed by 2-polyprenyl-6-hydroxyphenyl methylase / 3-demethylubiquinone-9 3-methyltransferase: VCLMA_A1101.
6. 2-Polyprenyl-6-methoxyphenol <=> 2-Methoxy-6-all-trans-polyprenyl-1,4-benzoquinol. Reaction R12658.
7. 2-Methoxy-6-all-trans-polyprenyl-1,4-benzoquinol <=> 5-Methoxy-2-methyl-3-(all-trans-polyprenyl)benzene-1,4-diol. S-Adenosyl-L-methionine + 2-Methoxy-6-all-trans-polyprenyl-1,4-benzoquinol <=> S-Adenosyl-L-homocysteine + 5-Methoxy-2-methyl-3-(all-trans-polyprenyl)benzene-1,4-diol (R09737, EC 2.1.1.201). Catalysed by demethylmenaquinone methyltransferase / 2-methoxy-6-polyprenyl-1,4-benzoquinol methylase: ubiE.
8. 5-Methoxy-2-methyl-3-(all-trans-polyprenyl)benzene-1,4-diol <=> 3-Demethylubiquinol. 5-Methoxy-2-methyl-3-(all-trans-polyprenyl)benzene-1,4-diol + Reduced acceptor + Oxygen <=> 3-Demethylubiquinol + Acceptor + H2O (R12067, EC 1.14.99.60). Catalysed by 3-demethoxyubiquinol 3-hydroxylase: VCLMA_A0822.
9. 3-Demethylubiquinol <=> Ubiquinol. S-Adenosyl-L-methionine + 3-Demethylubiquinol <=> S-Adenosyl-L-homocysteine + Ubiquinol (R12657, EC 2.1.1.64). Catalysed by 2-polyprenyl-6-hydroxyphenyl methylase / 3-demethylubiquinone-9 3-methyltransferase: VCLMA_A1101.

PreQ1 biosynthesis, GTP => 7-Aminomethyl-7-deazaguanine (module M00988, complete in this genome)
1. GTP <=> Formamidopyrimidine nucleoside triphosphate. GTP + H2O <=> Formamidopyrimidine nucleoside triphosphate (R00428, EC 3.5.4.16). Catalysed by GTP cyclohydrolase IA: VCLMA_B0409.
2. Formamidopyrimidine nucleoside triphosphate <=> 2,5-Diaminopyrimidine nucleoside triphosphate. Formamidopyrimidine nucleoside triphosphate + H2O <=> 2,5-Diaminopyrimidine nucleoside triphosphate + Formate (R05046, EC 3.5.4.16). Catalysed by GTP cyclohydrolase IA: VCLMA_B0409.
3. 2,5-Diaminopyrimidine nucleoside triphosphate <=> 2,5-Diamino-6-(5'-triphosphoryl-3',4'-trihydroxy-2'-oxopentyl)-amino-4-oxopyrimidine (R05048, EC 3.5.4.16). Catalysed by GTP cyclohydrolase IA: VCLMA_B0409.
4. 2,5-Diamino-6-(5'-triphosphoryl-3',4'-trihydroxy-2'-oxopentyl)-amino-4-oxopyrimidine <=> 7,8-Dihydroneopterin 3'-triphosphate. 7,8-Dihydroneopterin 3'-triphosphate + H2O <=> 2,5-Diamino-6-(5'-triphosphoryl-3',4'-trihydroxy-2'-oxopentyl)-amino-4-oxopyrimidine (R04639, EC 3.5.4.16). Catalysed by GTP cyclohydrolase IA: VCLMA_B0409.
5. 7,8-Dihydroneopterin 3'-triphosphate <=> 6-Carboxy-5,6,7,8-tetrahydropterin. 7,8-Dihydroneopterin 3'-triphosphate + H2O <=> 6-Carboxy-5,6,7,8-tetrahydropterin + Acetaldehyde + Triphosphate (R09959, EC 4.1.2.50). Catalysed by 6-pyruvoyltetrahydropterin/6-carboxytetrahydropterin synthase: VCLMA_A1141.
6. 6-Carboxy-5,6,7,8-tetrahydropterin <=> 7-Carboxy-7-carbaguanine. 6-Carboxy-5,6,7,8-tetrahydropterin <=> 7-Carboxy-7-carbaguanine + Ammonia (R10002, EC 4.3.99.3). Catalysed by 7-carboxy-7-deazaguanine synthase: VCLMA_A1201.
7. 7-Carboxy-7-carbaguanine <=> 7-Cyano-7-carbaguanine. 2 ATP + Ammonia + 7-Carboxy-7-carbaguanine <=> 2 AMP + 2 Diphosphate + 7-Cyano-7-carbaguanine (R09978, EC 6.3.4.20). Catalysed by 7-cyano-7-deazaguanine synthase: VCLMA_A1202.
8. 7-Cyano-7-carbaguanine <=> 7-Aminomethyl-7-carbaguanine. 7-Aminomethyl-7-carbaguanine + 2 NADP+ <=> 7-Cyano-7-carbaguanine + 2 NADPH + 2 H+ (R07605, EC 1.7.1.13). Catalysed by 7-cyano-7-deazaguanine reductase: VCLMA_A0772.

Pyridoxal phosphate biosynthesis, erythrose-4P => pyridoxal-P (module M00124, complete in this genome)
1. D-Erythrose 4-phosphate <=> 4-Phospho-D-erythronate. D-Erythrose 4-phosphate + NAD+ + H2O <=> 4-Phospho-D-erythronate + NADH + H+ (R01825, EC 1.2.1.72). Catalysed by D-erythrose 4-phosphate dehydrogenase: VCLMA_A0434.
2. 4-Phospho-D-erythronate <=> 2-Oxo-3-hydroxy-4-phosphobutanoate. 4-Phospho-D-erythronate + NAD+ <=> 2-Oxo-3-hydroxy-4-phosphobutanoate + NADH + H+ (R04210, EC 1.1.1.290). Catalysed by erythronate-4-phosphate dehydrogenase: VCLMA_A1842.
3. 2-Oxo-3-hydroxy-4-phosphobutanoate <=> O-Phospho-4-hydroxy-L-threonine. O-Phospho-4-hydroxy-L-threonine + 2-Oxoglutarate <=> 2-Oxo-3-hydroxy-4-phosphobutanoate + L-Glutamate (R05085, EC 2.6.1.52). Catalysed by phosphoserine aminotransferase: VCLMA_A1012.
4. O-Phospho-4-hydroxy-L-threonine <=> 2-Amino-3-oxo-4-phosphonooxybutyrate. O-Phospho-4-hydroxy-L-threonine + NAD+ <=> 2-Amino-3-oxo-4-phosphonooxybutyrate + NADH + H+ (R05681, EC 1.1.1.262). Catalysed by 4-hydroxythreonine-4-phosphate dehydrogenase: VCLMA_A0402.
5. 2-Amino-3-oxo-4-phosphonooxybutyrate <=> 3-Amino-2-oxopropyl phosphate. 2-Amino-3-oxo-4-phosphonooxybutyrate <=> 3-Amino-2-oxopropyl phosphate + CO2 (R07406, EC 1.1.1.262). Catalysed by 4-hydroxythreonine-4-phosphate dehydrogenase: VCLMA_A0402.
6. 3-Amino-2-oxopropyl phosphate <=> Pyridoxine phosphate. 3-Amino-2-oxopropyl phosphate + 1-Deoxy-D-xylulose 5-phosphate <=> Pyridoxine phosphate + Orthophosphate + 2 H2O (R05838, EC 2.6.99.2). Catalysed by pyridoxine 5-phosphate synthase: VCLMA_A2162.
7. Pyridoxine phosphate <=> Pyridoxal phosphate. Pyridoxine phosphate + Oxygen <=> Hydrogen peroxide + Pyridoxal phosphate (R00278, EC 1.4.3.5). Catalysed by pyridoxamine 5'-phosphate oxidase: VCLMA_B0827.

UDP-MurNAc biosynthesis, Fru-6P => UDP-MurNAc (module M00995, complete in this genome)
1. D-Fructose 6-phosphate <=> D-Glucosamine 6-phosphate. L-Glutamine + D-Fructose 6-phosphate <=> L-Glutamate + D-Glucosamine 6-phosphate (R00768, EC 2.6.1.16). Catalysed by glutamine---fructose-6-phosphate transaminase (isomerizing): VCLMA_A0444.
2. D-Glucosamine 6-phosphate <=> alpha-D-Glucosamine 1-phosphate. alpha-D-Glucosamine 1-phosphate <=> D-Glucosamine 6-phosphate (R02060, EC 5.4.2.10). Catalysed by phosphoglucosamine mutase: VCLMA_A0560.
3. alpha-D-Glucosamine 1-phosphate <=> N-Acetyl-alpha-D-glucosamine 1-phosphate. Acetyl-CoA + alpha-D-Glucosamine 1-phosphate <=> CoA + N-Acetyl-alpha-D-glucosamine 1-phosphate (R05332, EC 2.3.1.157). Catalysed by bifunctional UDP-N-acetylglucosamine pyrophosphorylase / glucosamine-1-phosphate N-acetyltransferase: VCLMA_A2452.
4. N-Acetyl-alpha-D-glucosamine 1-phosphate <=> UDP-N-acetyl-alpha-D-glucosamine. UTP + N-Acetyl-alpha-D-glucosamine 1-phosphate <=> Diphosphate + UDP-N-acetyl-alpha-D-glucosamine (R00416, EC 2.7.7.23). Catalysed by bifunctional UDP-N-acetylglucosamine pyrophosphorylase / glucosamine-1-phosphate N-acetyltransferase: VCLMA_A2452.
5. UDP-N-acetyl-alpha-D-glucosamine <=> UDP-N-acetyl-3-(1-carboxyvinyl)-D-glucosamine. Phosphoenolpyruvate + UDP-N-acetyl-alpha-D-glucosamine <=> UDP-N-acetyl-3-(1-carboxyvinyl)-D-glucosamine + Orthophosphate (R00660, EC 2.5.1.7). Catalysed by UDP-N-acetylglucosamine 1-carboxyvinyltransferase: VCLMA_A2214.
